filtered-Reactions.tbl (DriesClose/Validation-PaRMMoSaHN): starch biosynthesis
Organism: an organism or community that the file does not name
9 reactions and 4 genes.

- D-glucose-6-phosphate <-> D-fructose-6-phosphate in the cytosol. D-glucose-6-phosphate aldose-ketose-isomerase (EC 5.3.1.9), encoded by KDHFCO_12730. KEGG R00771; MetaNetX MNXR106678.
- beta-D-Glucose 6-phosphate <-> D-fructose-6-phosphate in the cytosol. beta-D-Glucose 6-phosphate ketol-isomerase (EC 5.3.1.9), encoded by KDHFCO_12730.
- ATP + Glucose-1-phosphate <-> PPi + ADPglucose in the cytosol. ATP:alpha-D-glucose-1-phosphate adenylyltransferase (EC 2.7.7.27), encoded by KDHFCO_09690. KEGG R00948; MetaNetX MNXR100243.
- ADPglucose + glycogen(n-1) -> ADP + Glycogen in the cytosol. glycogen synthase (ADPGlc) (EC 2.4.1.21), encoded by KDHFCO_09680.
- Amylose <-> Glycogen in the cytosol. 1,4-alpha-glucan branching enzyme (EC 2.4.1.18), encoded by KDHFCO_00840.
- D-glucose-6-phosphate <-> beta-D-Glucose 6-phosphate in the cytosol. alpha-D-Glucose 6-phosphate ketol-isomerase (EC 5.3.1.9), encoded by KDHFCO_12730.
- branching glycogen -> Glycogen in the cytosol. 1,4-alpha-glucan branching enzyme (glycogen -> bglycogen) (EC 2.4.1.18), encoded by KDHFCO_00840.
- 6-O-phosphonato-alpha-D-glucopyranose <-> 6-O-phosphonato-beta-D-fructofuranose in the cytosol. alpha-D-Glucose 6-phosphate ketol-isomerase (EC 5.3.1.9), encoded by KDHFCO_12730.
- H2O + 4 ATP + 4 Glucose-1-phosphate -> 4 PPi + 4 ADP + glycogen(n-1) in the cytosol. rxn90051_c0 (EC 2.4.1.21), encoded by KDHFCO_09680.